Exchange/demand reaction in Neisseria sicca C2010005502
Subsystem of AGORA2 Neisseria sicca C2010005502, a genome-scale metabolic model of Neisseria sicca C2010005502, version 2.01. It holds 118 reactions and 111 genes.
Reactions are grouped by the subsystem they have in other AGORA2 strains.

1. Demand for ATP, Cytosolic
   ATP + Water → ADP + proton + hydrogenphosphate  (cytoplasm)
   MetaNetX MNXR892

2. DNA replication
   → DNA replication  (cytoplasm)
   Genes: DBZ16_RS13835 and unknown gene and DBZ16_RS13045 and DBZ16_RS05430 and unknown gene and DBZ16_RS09750 and DBZ16_RS14475 and DBZ16_RS04740 and DBZ16_RS12405 and DBZ16_RS02910 and unknown gene and DBZ16_RS11000 and DBZ16_RS05890 and DBZ16_RS14415 and (DBZ16_RS09950 or DBZ16_RS14015) and (DBZ16_RS00070 or DBZ16_RS08025) and DBZ16_RS11675 and DBZ16_RS08500 and (DBZ16_RS00165 or DBZ16_RS02255 or DBZ16_RS05085) and DBZ16_RS00110 and DBZ16_RS04285 and unknown gene and (DBZ16_RS04745 or DBZ16_RS01045)

3. Protein biosynthesis
   → Protein biosynthesis  (cytoplasm)
   Genes: DBZ16_RS11450 and DBZ16_RS04310 and DBZ16_RS07990 and DBZ16_RS09525 and DBZ16_RS13630 and DBZ16_RS09420 and DBZ16_RS09510 and DBZ16_RS09505 and DBZ16_RS02590 and DBZ16_RS04315 and DBZ16_RS09435 and DBZ16_RS09450 and DBZ16_RS09515 and DBZ16_RS05580 and DBZ16_RS05915 and DBZ16_RS10125 and DBZ16_RS09395 and DBZ16_RS12305 and DBZ16_RS12340 and DBZ16_RS09430 and DBZ16_RS09470 and DBZ16_RS07930 and DBZ16_RS09445 and DBZ16_RS11390 and DBZ16_RS13815 and DBZ16_RS00910 and DBZ16_RS09485 and DBZ16_RS05575 and DBZ16_RS04755 and DBZ16_RS09480 and unknown gene and DBZ16_RS09455 and DBZ16_RS09460 and DBZ16_RS04325 and (DBZ16_RS12455 or DBZ16_RS06795) and DBZ16_RS09390 and DBZ16_RS07970 and DBZ16_RS09615 and DBZ16_RS00870 and DBZ16_RS09465 and DBZ16_RS09405 and DBZ16_RS11040 and DBZ16_RS09440 and DBZ16_RS11465 and DBZ16_RS00895 and DBZ16_RS07975 and DBZ16_RS02575 and DBZ16_RS09715 and DBZ16_RS13125 and DBZ16_RS10925 and DBZ16_RS13230 and DBZ16_RS09410 and DBZ16_RS06995 and DBZ16_RS11425 and DBZ16_RS12285 and DBZ16_RS12300 and DBZ16_RS07960 and DBZ16_RS09425 and DBZ16_RS09475 and DBZ16_RS09760 and unknown gene and DBZ16_RS09400 and DBZ16_RS12125 and DBZ16_RS11175 and DBZ16_RS01450 and DBZ16_RS08620 and DBZ16_RS12325 and (DBZ16_RS02840 or DBZ16_RS09500) and DBZ16_RS07980 and DBZ16_RS12105 and DBZ16_RS12330 and DBZ16_RS09415 and DBZ16_RS13910 and (DBZ16_RS02845 or DBZ16_RS10135) and DBZ16_RS13820 and DBZ16_RS13915 and DBZ16_RS05515

4. RNA transcription
   → RNA transcription  (cytoplasm)
   Genes: unknown genes and DBZ16_RS11455 and DBZ16_RS02785 and DBZ16_RS04710 and DBZ16_RS08035 and unknown gene and DBZ16_RS12320 and unknown gene and DBZ16_RS09520 and DBZ16_RS01665 and DBZ16_RS04760 and DBZ16_RS12310

Boundary reactions, cytoplasm, leaves the system: 4-Hydroxy-benzyl alcohol; 5-deoxyribose; 5-Methylthio-D-ribose; 5-Deoxyadenosine; KDO(2)-lipid IV(A) with laurate.

Boundary reactions, cytoplasm, both ways: 4,5-dihydroxy-2,3-pentanedione; Produced biomass.

Boundary reactions, extracellular, both ways: meso-2,6-Diaminoheptanedioate; Acetate; Acetaldehyde; N-acetyl-D-glucosamine; Adenosylcobalamin; 2-Oxoglutarate; L-alanine; L-alanyl-L-aspartate; L-alanyl-L-glutamine; L-alanyl-L-glutamate; L-alanylglycine; L-alanyl-L-histidine; L-alanyl-L-leucine; L-alanyl-L-threonine; Arbutin; L-asparagine; L-aspartate; calcium(2+); Cob(I)alamin; Cob(II)alamin; Cadmium; L-cysteinylglycine; Choline; Citrate; Chloride; Carbon dioxide; Co2+; Cu2+; Ethanol; Fe2+; Fe3+; Formate; D-Fructose; Fumarate; D-Galactose; galactitol; D-Glucosamine; glycolaldehyde; D-glucose; L-glutamine; L-glutamate; Glycine; Glycyl-L-asparagine; Glycyl-L-aspartate; glycine betaine; Gly-Cys; Glycyl-L-glutamine; Glycyl-L-glutamate; Glycylleucine; Glycyl-L-methionine; Glycylphenylalanine; Glycylproline; Glycyl-L-tyrosine; proton; Water; Hexadecanoate (n-C16:0); Hypoxanthine; L-isoleucine; potassium; D-lactate; L-lactate; L-leucine; L-malate; Maltose; D-Mannose; D-Methionine; L-methionine; L-methionyl-L-alanine; L-methionine-R-sulfoxide; L-Methionine Sulfoxide; magnesium; Mn2+; D-Mannitol; Menaquinone 7; Nitrous oxide; Sodium; Ammonium; Nitric oxide; Nitrate; O2; octadecanoate (n-C18:0); oxalate(2-); L-phenylalanine; Protoheme; hydrogenphosphate; Diphosphate; L-proline; Putrescine; Salicin; D-glucitol; L-serine; sulfate; Spermidine; Succinate; Sucrose; Taurine; Thiamin; Trehalose; L-tryptophan; thiosulfate(2-); tetradecanoate (n-C14:0); L-tyrosine; uracil; L-valine; Xanthine; aldehydo-D-xylose; Zinc.